One subsystem of m1GEM (ssbio/Alveolar-Macrophage), a genome-scale metabolic model of Homo sapiens: 27 reactions and 18 genes.

1. (R)-Mevalonate:NADP+ oxidoreductase (CoA acylating), EC 1.1.1.34
   2 H+ + HMG-CoA + 2 NADPH -> (R)-mevalonate + CoA + 2 NADP+  (cytosol)
   Genes: HMGCR
   Evidence: PMID 10698924, 11108725, 12454262, 3745272, 3883347

2. ATP:(R)-mevalonate 5-phosphotransferase, EC 2.7.1.36
   (R)-mevalonate + ATP -> (R)-5-phosphomevalonate + ADP + H+  (cytosol)
   Genes: MVK
   Evidence: PMID 1377680, 14730012, 11108725, 11111075, 12121718, 17180682, 7904598

3. ATP:(R)-5-phosphomevalonate phosphotransferase, EC 2.7.4.2
   (R)-5-diphosphomevalonate + ADP <-> (R)-5-phosphomevalonate + ATP  (cytosol)
   Genes: PMVK
   Evidence: PMID 16519518, 14729858, 10191291, 11108725, 12121718, 17180682, 8663599

4. isopentenyl-diphosphate Delta3-Delta2-isomerase, EC 5.3.3.2
   isopentenyl-pPP -> dimethylallyl-PP  (cytosol)
   Genes: IDI1
   Evidence: PMID 8806705, 11108725, 12121718, 17180682

5. farnesyl-diphosphate:farnesyl-diphosphate farnesyltransferase, EC 2.5.1.21
   2 farnesyl-PP -> PPi + presqualene-PP  (cytosol)
   Genes: FDFT1
   Evidence: PMID 10896663, 11108725, 1527001, 17180682, 7864626, 8509416

6. presqualene-diphosphate diphosphate-lyase (reducing, squalene-forming), EC 2.5.1.21
   H+ + NADPH + presqualene-PP -> NADP+ + PPi + squalene  (cytosol)
   Genes: FDFT1
   Evidence: PMID 10896663, 10449533, 1527001, 7864626, 8509416

7. squalene,NADPH-hemoprotein:oxygen oxidoreductase (2,3-epoxidizing), EC 1.14.13.132
   H+ + NADPH + O2 + squalene -> H2O + NADP+ + squalene 2,3-oxide  (cytosol)
   Genes: SQLE
   Evidence: PMID 10666321, 10484604, 11108725, 7946524, 8993542

8. (S)-2,3-Epoxysqualene mutase (cyclizing, lanosterol-forming), EC 5.4.99.7
   squalene 2,3-oxide -> lanosterol  (cytosol)
   Genes: LSS
   Evidence: PMID 8593458, 5918048, 10484604, 11108725, 7639730, 7946524, 8993542

9. MAR01477, EC 1.14.13.70
   H+ + lanosterol + NADPH + O2 -> 4,4-dimethyl-14alpha-hydroxymethyl-5alpha-cholesta-8,24-dien-3beta-ol + H2O + NADP+  (cytosol)
   Genes: CYP51A1

10. MAR01478, EC 1.14.13.70
   4,4-dimethyl-14alpha-hydroxymethyl-5alpha-cholesta-8,24-dien-3beta-ol + H+ + NADPH + O2 -> 4,4-dimethyl-14alpha-formyl-5alpha-cholesta-8,24-dien-3beta-ol + 2 H2O + NADP+  (cytosol)
   Genes: CYP51A1

11. lanosterol,[reduced NADPH---hemoprotein reductase]:oxygen oxidoreductase (14-methyl cleaving), EC 1.14.13.70
   4,4-dimethyl-14alpha-formyl-5alpha-cholesta-8,24-dien-3beta-ol + NADPH + O2 -> 4,4-dimethyl-5alpha-cholesta-8,14,24-trien-3beta-ol + formate + H2O + NADP+  (cytosol)
   Genes: CYP51A1
   Evidence: PMID 11111101

12. 4,4-dimethyl-5a-cholesta-8,24-dien-3b-ol:NADP+ D14-oxidoreductase, EC 1.3.1.70
   4,4-dimethyl-5alpha-cholesta-8,14,24-trien-3beta-ol + H+ + NADPH -> 14-demethyllanosterol + NADP+  (cytosol)
   Genes: LBR or TM7SF2
   Evidence: PMID 16784888, 11969204, 7946524

13. 14-demethyllanosterol,ferrocytochrome-b5:oxygen oxidoreductase (hydroxylating), EC 1.14.13.72
   14-demethyllanosterol + H+ + NADPH + O2 -> 4alpha-hydroxymethyl-4beta-methyl-5alpha-cholesta-8,24-dien-3beta-ol + H2O + NADP+  (cytosol)
   Genes: MSMO1 or FAXDC2

14. MAR01493, EC 1.14.13.72
   4alpha-hydroxymethyl-4beta-methyl-5alpha-cholesta-8,24-dien-3beta-ol + H+ + NADPH + O2 -> 4alpha-formyl-4beta-methyl-5alpha-cholesta-8,24-dien-3beta-ol + 2 H2O + NADP+  (cytosol)
   Genes: MSMO1 or FAXDC2

15. MAR01494, EC 1.14.13.72
   4alpha-formyl-4beta-methyl-5alpha-cholesta-8,24-dien-3beta-ol + H+ + NADPH + O2 -> 4alpha-carboxy-4beta-methyl-5alpha-cholesta-8,24-dien-3beta-ol + H2O + NADP+  (cytosol)
   Genes: MSMO1 or FAXDC2

16. MAR01495, EC 1.1.1.170
   4alpha-carboxy-4beta-methyl-5alpha-cholesta-8,24-dien-3beta-ol + NADP+ -> 3-keto-4-methylzymosterol + CO2 + H+ + NADPH  (cytosol)
   Genes: NSDHL
   Evidence: PMID 10369263, 11969204, 12837764, 14506130, 7946524

17. 4alpha-methylzymosterol:NADP+ 3-oxidoreductase, EC 1.1.1.270
   3-keto-4-methylzymosterol + 3 H+ + NADP+ <-> 4alpha-methylzymosterol + NADPH  (cytosol)
   Genes: HSD17B7
   Evidence: PMID 11969204, 10544267, 12732193, 12829805

18. MAR01502, EC 1.14.13.72
   4alpha-methylzymosterol + H+ + NADPH + O2 -> 4alpha-hydroxymethyl-5alpha-cholesta-8,24-dien-3beta-ol + H2O + NADP+  (cytosol)
   Genes: MSMO1 or FAXDC2

19. MAR01503, EC 1.14.13.72
   4alpha-hydroxymethyl-5alpha-cholesta-8,24-dien-3beta-ol + H+ + NADPH + O2 -> 4alpha-formyl-5alpha-cholesta-8,24-dien-3beta-ol + 2 H2O + NADP+  (cytosol)
   Genes: MSMO1 or FAXDC2

20. MAR01504, EC 1.14.13.72
   4alpha-formyl-5alpha-cholesta-8,24-dien-3beta-ol + H+ + NADPH + O2 -> 4alpha-carboxy-5alpha-cholesta-8,24-dien-3beta-ol + H2O + NADP+  (cytosol)
   Genes: MSMO1 or FAXDC2

21. MAR01505, EC 1.1.1.170
   4alpha-carboxy-5alpha-cholesta-8,24-dien-3beta-ol + NADP+ -> 5alpha-cholesta-8,24-dien-3-one + CO2 + H+ + NADPH  (cytosol)
   Genes: NSDHL
   Evidence: PMID 14506130

22. MAR01509, EC 1.1.1.270
   5alpha-cholesta-8,24-dien-3-one + H+ + NADPH -> NADP+ + zymosterol  (cytosol)
   Genes: HSD17B7
   Evidence: PMID 11969204

23. delta8,24-Cholestadien-3beta-ol delta7-delta8-isomerase, EC 5.3.3.5
   zymosterol -> 5alpha-cholesta-7,24-dien-3beta-ol  (cytosol)
   Genes: EBP
   Evidence: PMID 10391218, 10391219, 12133002, 2422166, 7946524

24. MAR01516, EC 1.14.21.6
   5alpha-cholesta-7,24-dien-3beta-ol + H+ + NADPH + O2 -> 7-dehydrodesmosterol + 2 H2O + NADP+  (cytosol)
   Genes: SC5D
   Evidence: PMID 12189593, 12812989, 11969204

25. MAR01519, EC 1.3.1.21
   7-dehydrodesmosterol + H+ + NADPH -> desmosterol + NADP+  (cytosol)
   Genes: DHCR7
   Evidence: PMID 9465114, 15670717, 11111101

26. cholesterol:NADP+ Delta24-oxidoreductase, EC 1.3.1.72
   desmosterol + H+ + NADPH -> cholesterol + NADP+  (cytosol)
   Genes: DHCR24
   Evidence: PMID 11519011, 15670717, 7946524, 9465114

27. MAR01496, EC 1.1.1.170
   4alpha-carboxy-4beta-methyl-5alpha-cholesta-8,24-dien-3beta-ol + NAD+ -> 3-keto-4-methylzymosterol + CO2 + H+ + NADH  (cytosol)
   Genes: NSDHL
   Evidence: PMID 14506130, 10369263, 11969204, 12837764, 7946524

Genes: HMGCR, MVK, PMVK, IDI1, FDFT1, SQLE, LSS, CYP51A1, LBR, TM7SF2, MSMO1, FAXDC2, NSDHL, HSD17B7, EBP, SC5D, DHCR7, DHCR24

Subsystem: Cholesterol biosynthesis 1 (Bloch pathway)